Glucosinolate biosynthesis in Parasutterella excrementihominis YIT 11859
Subsystem of 762966.3 (emmamglass/ProbioticsAndWomensHealth), a genome-scale metabolic model of Parasutterella excrementihominis YIT 11859. It holds 6 reactions and 2 genes.
The model file names no subsystems; reactions are grouped by the subsystem or pathway that their identifiers have in BiGG, VMH, KEGG or MetaCyc, so a group may be only a fragment of its pathway.
Identifiers like bbay:A4V04_12025 are KEGG genes, often of other species, which seem to stand in for this genome's matching genes.

- 2-(2'-Methylthio)ethylmalate <=> 3-(2'-Methylthio)ethylmalate in the cytosol. 2-(2'-methylthio)ethylmalate hydroxymutase (EC 5.4.4.-), encoded by bbay:A4V04_12025 or bbay:A4V04_03465.
- 2-(7'-Methylthio)heptylmalate <=> 3-(7'-Methylthio)heptylmalate in the cytosol. 2-(3'-methylthio)heptylmalate hydroxymutase (EC 5.4.4.-), encoded by bbay:A4V04_12025 or bbay:A4V04_03465.
- 2-(4'-Methylthio)butylmalate <=> 3-(4'-Methylthio)butylmalate in the cytosol. 2-(3'-methylthio)butylmalate hydroxymutase (EC 5.4.4.-), encoded by bbay:A4V04_12025 or bbay:A4V04_03465.
- 2-(5'-Methylthio)pentylmalate <=> 3-(5'-Methylthio)pentylmalate in the cytosol. 2-(3'-methylthio)pentylmalate hydroxymutase (EC 5.4.4.-), encoded by bbay:A4V04_12025 or bbay:A4V04_03465.
- 2-(6'-Methylthio)hexylmalate <=> 3-(6'-Methylthio)hexylmalate in the cytosol. 2-(3'-methylthio)hexylmalate hydroxymutase (EC 5.4.4.-), encoded by bbay:A4V04_12025 or bbay:A4V04_03465.
- 2-(3'-Methylthio)propylmalate <=> 3-(3'-Methylthio)propylmalate in the cytosol. 2-(3'-methylthio)propylmalate hydroxymutase (EC 5.4.4.-), encoded by bbay:A4V04_12025 or bbay:A4V04_03465.